CH (cumbof/muODE): bile acid 7alpha-dehydroxylation
Organism: an organism or community that the file does not name
19 reactions and 10 genes.

1. Cholate:CoA ligase (AMP-forming) (rxn02014_c0), EC 6.2.1.7
   ATP + CoA + Cholate → PPi + AMP + Choloyl-CoA  (cytosol)
   Genes: CP036523_1_308

2. BAIAEUBSP-RXN (rxn36658_c0), EC 1.1.1.395
   NAD + Choloyl-CoA ⇌ 2 H+ + NADH + 3-dehydrocholoyl-CoA  (cytosol)
   Genes: CP036523_1_311

3. BAI3OXO-OXRED-RXN (rxn19220_c0), EC 1.3.1.115
   NAD + 3-dehydrocholoyl-CoA → H+ + NADH + 3-dehydro-delta4-choloyl-CoA  (cytosol)
   Genes: CP036523_1_1236 or CP036523_1_309 or CP036523_1_314 or CP036523_1_334 or CP036523_1_415

4. BA7DEHYDRA-RXN (rxn19214_c0), EC 4.2.1.106
   3-dehydro-delta4-choloyl-CoA → H2O + 12alpha-hydroxy-3-oxochol-4,6-dien-24-oyl-CoA  (cytosol)
   Genes: CP036523_1_310

5. bile acid CoA-transferase (rxn90079_c0), EC 2.8.3.25
   H+ + Cholate + 12alpha-hydroxy-3-oxochol-4,6-dien-24-oyl-CoA → Choloyl-CoA + 12alpha-Hydroxy-3-oxochola-4,6-dienoate  (cytosol)
   Genes: CP036523_1_312

6. Chenodeoxycholate:CoA ligase (AMP-forming) (rxn02794_c0), EC 6.2.1.7
   ATP + CoA + Chenodiol → PPi + AMP + Chenodeoxycholoyl-CoA  (cytosol)
   Genes: CP036523_1_308

7. 3-hydroxy bile acid-CoA-ester 3-dehydrogenase (rxn46416_c0), EC 1.1.1.395
   NAD + Chenodeoxycholoyl-CoA ⇌ 2 H+ + NADH + 3-dehydrochenodeoxycholoyl-CoA  (cytosol)
   Genes: CP036523_1_311

8. 3-oxocholoyl-CoA 4-desaturase (rxn41945_c0), EC 1.3.1.115
   NAD + 3-dehydrochenodeoxycholoyl-CoA ⇌ H+ + NADH + 7alpha-hydroxy-3-oxochol-4-en-24-oyl-CoA  (cytosol)
   Genes: CP036523_1_1236 or CP036523_1_309 or CP036523_1_314 or CP036523_1_334 or CP036523_1_415

9. rxn43831_c0, EC 4.2.1.106
   7alpha-hydroxy-3-oxochol-4-en-24-oyl-CoA ⇌ H2O + 3-oxo-delta4,6-7-deoxy-chenodeoxycholoyl-CoA  (cytosol)
   Genes: CP036523_1_310

10. bile acid CoA-transferase (rxn90080_c0), EC 2.8.3.25
   H+ + Chenodiol + 3-oxo-delta4,6-7-deoxy-chenodeoxycholoyl-CoA → Chenodeoxycholoyl-CoA + 3-oxochol-4,6-dienoate-c0  (cytosol)
   Genes: CP036523_1_312

11. 3alpha,7alpha-Dihydroxy-5beta-cholestanate:CoA ligase (AMP-forming) (rxn03107_c0), EC 6.2.1.7
   ATP + CoA + 3alpha,7alpha-Dihydroxy-5beta-cholestanate → PPi + AMP + 3alpha,7alpha-Dihydroxy-5beta-cholestanoyl-CoA  (cytosol)
   Genes: CP036523_1_308

12. 3alpha,7alpha,12alpha-Trihydroxy-5beta-cholestanate:CoA ligase (AMP-forming) (rxn03145_c0), EC 6.2.1.7
   ATP + CoA + 3alpha,7alpha,12alpha-Trihydroxy-5beta-cholestanate → PPi + AMP + 3alpha,7alpha,12alpha-Trihydroxy-5beta-cholestanoyl-CoA  (cytosol)
   Genes: CP036523_1_308

13. deoxycholoyl-CoA hydrolase (rxn05048_c0), EC 2.8.3.25
   H2O + Deoxycholoyl-CoA → 2 H+ + CoA + Deoxycholate  (cytosol)
   Genes: CP036523_1_312

14. 7alpha,12alpha-dihydroxy-3-oxochol-4-enoate hydro-lyase (rxn05066_c0), EC 4.2.1.106
   7alpha,12alpha-Dihydroxy-3-oxochol-4-enoate → H2O + 12alpha-Hydroxy-3-oxochola-4,6-dienoate  (cytosol)
   Genes: CP036523_1_310

15. 3alpha,7alpha-dihydroxy-5beta-cholestanate:CoA ligase (AMP-forming) (rxn14212_c0), EC 6.2.1.7
   3 H+ + ATP + CoA + 3alpha,7alpha-Dihydroxy-5beta-cholestanate → PPi + AMP + (25R)-3alpha,7alpha-Dihydroxy-5beta-cholestanoyl-CoA  (cytosol)
   Genes: CP036523_1_308

16. 3alpha,7alpha,12alpha-trihydroxy-5beta-cholestanoate:CoA ligase(AMP-forming) (rxn14296_c0), EC 6.2.1.7
   ATP + CoA + 3alpha,7alpha,12alpha-Trihydroxy-5beta-cholestanate → PPi + AMP + (25R)-3alpha,7alpha,12alpha-Trihydroxy-5beta-cholestan-26-oyl-CoA  (cytosol)
   Genes: CP036523_1_308

17. 3alpha,7alpha,12alpha-Trihydroxy-5beta-cholestanate:CoA ligase (AMP-forming) (rxn15477_c0), EC 6.2.1.7
   3 H+ + ATP + CoA + 3alpha,7alpha,12alpha-Trihydroxy-5beta-cholestanate → PPi + AMP + (25S)-3alpha,7alpha,12alpha-Trihydroxy-5beta-cholestan-26-oyl-CoA  (cytosol)
   Genes: CP036523_1_308

18. rxn43871_c0, EC 1.3.1.114
   H+ + NADH + 12-alpha-hydroxy-3 oxochol-4-enoate → NAD + (5beta,12alpha)-12-hydroxy-3-oxocholan-24-oate  (cytosol)
   Genes: CP036523_1_693

19. 3-dehydro-bile acid Δ4,6-reductase (rxn90082_c0), EC 1.3.1.114
   H+ + NADH + 3-oxochol-4-en-24-oate-c0 → NAD + 3-Oxo-5beta-cholanate  (cytosol)
   Genes: CP036523_1_693